One subsystem of OptFlux repository model iSS884, a genome-scale metabolic model of an organism that the file does not name: 1 reaction and 2 genes.

1. primary-amine oxidase
   H2O_H2O + Cadaverine_C5H14N2 + Oxygen_O2 → NH3_NH3 + H2O2_H2O2 + 5-Aminopentanal_C5H11NO  (cytosol)
   Genes: PICST_55523 or PICST_83878

Subsystem: Tropane, piperidine and pyridine alkaloid biosynthesis